A KEGG organism pathway
Organism: Pseudomonas aeruginosa B18 (Prokaryotes > Bacteria > other Gammaproteobacteria > Pseudomonas)
Genes are placed on KEGG's reference pathway by orthology. The organism may not use every step.

[Reactions]
* UDP-glucose => UDP-glucuronate. UDP-glucose + H2O + 2 NAD+ <=> UDP-glucuronate + 2 NADH + 2 H+ (R00286, EC 1.1.1.22). Catalysed by UDPglucose 6-dehydrogenase: B18_00760, B18_22015.
* D-Glucuronolactone <=> D-Glucarate. D-Glucuronolactone + NAD+ + 2 H2O <=> D-Glucarate + NADH + H+ (R02957, EC 1.2.1.3). Catalysed by aldehyde dehydrogenase (NAD+): B18_11365.
* 2,5-Dioxopentanoate <=> 2-Oxoglutarate. 2,5-Dioxopentanoate + NADP+ + H2O <=> 2-Oxoglutarate + NADPH + H+ (R00264, EC 1.2.1.26, 1.2.1.3). Catalysed by aldehyde dehydrogenase (NAD+): B18_11365; 2,5-dioxopentanoate dehydrogenase: B18_18000, B18_23000.
* L-Lyxonate => 2-Dehydro-3-deoxy-L-arabinonate. L-Lyxonate <=> 2-Dehydro-3-deoxy-L-arabinonate + H2O (R12761, EC 4.2.1.176). Catalysed by L-lyxonate dehydratase: B18_22990.

Name of this pathway: Ascorbate and aldarate metabolism - Pseudomonas aeruginosa B18
KEGG pathway sech00053
Class: Metabolism > Carbohydrate metabolism
